568813.3 (emmamglass/PATHGENN), a genome-scale metabolic model of Streptococcus suis SC84: subsystems with one or two reactions
The model file names no subsystems; reactions are grouped by the subsystem or pathway that their identifiers have in BiGG, VMH, KEGG or MetaCyc, so a group may be only a fragment of its pathway.
Identifiers like llm:llmg_0627 are KEGG genes, often of other species, which seem to stand in for this genome's matching genes.

beta-alanine biosynthesis II
- CoA + ATP + Propionate → AMP + H+ + Propionyl-CoA + PPi in the cytosol. Propionate--Coa Ligase (EC 6.2.1.1, 6.2.1.17), encoded by llm:llmg_0627.

Naphthalene degradation
- (2-Naphthyl)methanol + NAD ⇌ 2-Naphthaldehyde + NADH + H+ in the cytosol. Alcohol:Nad+ Oxidoreductase (EC 1.1.1.1), encoded by ssb:SSUBM407_0251 or ssi:SSU1217 or ssb:SSUBM407_0252 or lpl:lp_0082.
- 1-Naphthalenemethanol + NAD ⇌ 1-Naphthaldehyde + NADH + H+ in the cytosol. 1-Hydroxymethylnaphthalene:Nad+ Oxidoreductase (EC 1.1.1.1), encoded by ssb:SSUBM407_0251 or ssi:SSU1217 or ssb:SSUBM407_0252 or lpl:lp_0082.

Tyrosine metabolism
- 3,4-Dihydroxymandelaldehyde + NADH + H+ ⇌ 3,4-Dihydroxyphenylethyleneglycol + NAD in the cytosol. 3,4-Dihydroxyphenylglycolaldehyde Reductase (EC 1.1.1.1), encoded by ssb:SSUBM407_0251 or ssi:SSU1217 or ssb:SSUBM407_0252 or lpl:lp_0082.
- 2 p-hydroxyphenylpyruvate + O2 → 2 4-Hydroxyphenylacetate + 2 CO2 in the cytosol. 4-Hydroxyphenylpyruvate:oxygen oxidoreductase (decarboxylating) (EC 1.2.3.13), no gene assigned.

Aminoacyl-tRNA biosynthesis
- L-Glutamine + Glu-tRNA(Gln) + H2O + ATP ⇌ Gln-tRNA(Gln) + ADP + Phosphate + L-Glutamate + H+ in the cytosol. Glu-Trna(Gln):L-Glutamine Amido-Ligase(Adp-Forming) (EC 6.3.5.7), encoded by ssb:SSUBM407_0315 or ssb:SSUBM407_0313 or ert:EUR_22340 or ssb:SSUBM407_0314.
- Asn-tRNA(Asn) + ADP + Phosphate + L-Glutamate + 2 H+ ⇌ Asp-tRNA(Asn) + H2O + ATP + L-Glutamine in the cytosol. Asp-tRNA(Asn):L-glutamine amido-ligase (ADP-forming) (EC 6.3.5.6), encoded by ssb:SSUBM407_0315 or ssb:SSUBM407_0313 or ert:EUR_22340 or ssb:SSUBM407_0314.

Taurine and hypotaurine metabolism
- Phosphate + Acetyl-CoA ⇌ Acetylphosphate + CoA in the cytosol. Acetyl-Coa:Phosphate Acetyltransferase (EC 2.3.1.8), encoded by ssb:SSUBM407_0868.
- ATP + Acetate ⇌ ADP + Acetylphosphate in the cytosol. Acetate Kinase (Ec:2.7.2.1) (EC 2.7.2.15), encoded by ssu:SSU05_0135 or achr:C2U31_11105.

Glycosphingolipid biosynthesis - ganglio series
- GM2 + H2O ⇌ N-Acetyl-beta-D-galactosamine + GM3 in the cytosol. N-Acetyl-D-galactosaminyl-(N-acetylneuraminyl)-D-galactosyl-D- glucosylceramide N-acetylhexosaminohydrolase (EC 3.2.1.52), encoded by ssus:NJAUSS_1765 or sgw:D7D53_08765 or vig:BKP57_05100 or ssb:SSUBM407_1236 or stv:V470_00295.

Ascorbate and aldarate metabolism
- L-Ascorbate + Protein N-pros-phosphohistidine ⇌ L-Ascorbate 6-phosphate + Protein histidine in the cytosol. rxn07486 (EC 2.7.1.69), encoded by ssb:SSUBM407_0173 or ssu:SSU05_0189 or sez:Sez_0126 or bcir:C2I06_15950 or ssb:SSUBM407_1917 or ssb:SSUBM407_1916 or ssb:SSUBM407_1918.
- L-Ascorbate 6-phosphate + H2O ⇌ 3-keto-L-gulonate-6-phosphate in the cytosol. L-ascorbate 6-phosphate lactonase (EC 3.1.1.-), encoded by ssb:SSUBM407_1910.

Butirosin and neomycin biosynthesis
- FMNH2 + NAD ⇌ FMN + NADH + H+ in the cytosol. FMNH2:NAD+ oxidoreductase (EC 1.5.1.-, 1.5.1.29, 1.5.1.39), encoded by lje:BUE77_07795 or esg:EsVE80_23160.
- NADPH + FMN + H+ ⇌ NADP + FMNH2 in the cytosol. FMN reductase (EC 1.5.1.-, 1.5.1.29, 1.5.1.38), encoded by esg:EsVE80_23160 or plen:EIM92_01450.

Fluorobenzoate degradation
- 5-Fluoromuconolactone + H2O ⇌ F- + 2 H+ + Maleylacetate in the cytosol. 5-fluoromuconolactone lactonohydrolase (EC 3.1.1.45), encoded by llu:AKJ09_01258.
- 4-Fluoromuconolactone + H2O ⇌ 2 H+ + F- + Maleylacetate in the cytosol. 4-fluoromuconolactone lactonohydrolase (EC 3.1.1.45), encoded by llu:AKJ09_01258.

Toluene degradation
- 2-Chloro-5-methyl-cis-dienelactone + H2O ⇌ 2-Chloro-5-methylmaleylacetate + H+ in the cytosol. Dienelactone Hydrolase (EC 3.1.1.45), encoded by llu:AKJ09_01258.
- 3-Chloro-2-methylmaleylacetate + H+ → 3-Chloro-2-methyldienelactone + H2O in the cytosol. Dienelactone Hydrolase (EC 3.1.1.45), encoded by llu:AKJ09_01258.

molybdenum cofactor biosynthesis
- Molybdate + 5'-O-{[({[(5aR,8R,9aR)-2-amino-4-oxo-6-sulfanyl-7-sulfido-3,5,5a,8,9a,10-hexahydro-4H-pyrano[3,2-g]pteridin-8-yl]methoxy}phosphinato)oxy]phosphinato}adenosine + H+ ⇌ Mo-molybdopterin + H2O + AMP in the cytosol. Adenylyl-Molybdopterin:Molybdate Molybdate Transferase (Amp-Forming) (EC 2.10.1.1), encoded by iva:Isova_2221 or aai:AARI_04680.

Cyanoamino acid metabolism
- H2O + (R)-Prunasin ⇌ Mandelonitrile + ALPHA-D-GLUCOSE in the cytosol. (R)-Prunasin beta-D-glucohydrolase (EC 3.2.1.118), encoded by noa:BKM31_32915 or ssb:SSUBM407_1994 or blg:BIL_19840 or ssu:SSU05_2145.
- (R)-Prunasin + ALPHA-D-GLUCOSE ⇌ (R)-Amygdalin + H2O in the cytosol. amygdalin beta-glucosidase (EC 3.2.1.117), encoded by noa:BKM31_32915 or ssb:SSUBM407_1994 or blg:BIL_19840 or ssu:SSU05_2145.

Phenylpropanoid biosynthesis
- beta-D-Glucosyl-2-coumarinate + H2O ⇌ 2-Coumarinate + beta-D-Glucose in the cytosol. Beta-D-Glucosyl-2-Coumarinate Glucohydrolase (EC 3.2.1.21), encoded by noa:BKM31_32915 or ssb:SSUBM407_1994 or blg:BIL_19840 or ssu:SSU05_2145.
- 5-Hydroxyferuloyl-CoA + S-Adenosyl-L-methionine ⇌ Sinapoyl-CoA + S-Adenosyl-homocysteine + H+ in the cytosol. S-Adenosyl-L-Methionine:Caffeoyl-Coa 3-O-Methyltransferase (EC 2.1.1.104), encoded by rup:DTQ70_15125.

Synthesis and degradation of ketone bodies
- Acetoacetyl-CoA + H2O + Acetyl-CoA → HMG-CoA + CoA + H+ in the cytosol. Hydroxymethylglutaryl Coa Synthase, Mitochondrial (EC 2.3.3.10, 4.1.3.5), encoded by ssb:SSUBM407_1529.

glycerol degradation V
- Phosphoenolpyruvate + Glycerone → Pyruvate + Glycerone-phosphate in the cytosol. Phosphoenolpyruvate:glycerone phosphotransferase (EC 2.7.1.121), encoded by oan:Oant_4071 or cub:BJK06_17685 or ssb:SSUBM407_1821 or ssb:SSUBM407_1820 or ssb:SSUBM407_1819.

Phosphonate and phosphinate metabolism
- Demethylphosphinothricin + Acetyl-CoA ⇌ N-Adpt + CoA + H+ in the cytosol. acetyl-CoA:demethylphosphinothricin N-acetyltransferase (EC 2.3.1.-, 2.3.1.183), encoded by sxi:SXIM_43020.

Biosynthesis of ansamycins
- Aminofructose 6-phosphate + ribose-5-phosphate ⇌ Iminoerythrose 4-phosphate + Sedoheptulose7-phosphate in the cytosol. 1-deoxy-1-imino-D-erythrose 4-phosphate synthase (EC 2.2.1.1), encoded by apv:Apar_0129 or ssb:SSUBM407_0176 or ssb:SSUBM407_1909 or ssb:SSUBM407_0175.

Carbon fixation in photosynthetic organisms
- D-fructose-6-phosphate + Glyceraldehyde3-phosphate ⇌ D-Erythrose4-phosphate + D-Xylulose5-phosphate in the cytosol. Transketolase, Putative (EC 2.2.1.1), encoded by apv:Apar_0129 or ssb:SSUBM407_0176 or ssb:SSUBM407_1909 or ssb:SSUBM407_0175.
- Glycerone-phosphate + D-Erythrose4-phosphate ⇌ Sedoheptulose 1,7-bisphosphate in the cytosol. Sedoheptulose 1,7-Bisphosphate D-Glyceraldehyde-3-Phosphate-Lyase (EC 4.1.2.-, 4.1.2.13), encoded by ssb:SSUBM407_0302.

Biosynthesis of unsaturated fatty acids
- 3-Oxostearoyl-CoA + NADPH + H+ ⇌ 3-Hydroxystearoyl-CoA + NADP in the cytosol. rxn07573 (EC 1.1.1.-), encoded by ssb:SSUBM407_1477 or ssb:SSUBM407_1676.

Butanoate metabolism
- H+ + (2S)-2-hydroxy-2-methyl-3-oxobutanoate → (-)-acetoin + CO2 in the cytosol. (S)-2-Hydroxy-2-Methyl-3-Oxobutanoate Carboxy-Lyase (EC 4.1.1.5), encoded by ssb:SSUBM407_1389.
- Butanal + NAD + CoA ⇌ NADH + H+ + Butyryl-CoA in the cytosol. butanal dehydrogenase (EC 1.2.1.10, 1.2.1.57, 1.2.1.87), encoded by ssb:SSUBM407_0252.

Arachidonic acid metabolism
- 15(S)-HPETE + 2 GSH → 15(S)-HETE + H2O + Oxidized glutathione in the cytosol. Glutathione: 15-HPETE oxidoreductase (EC 1.11.1.9), encoded by ssb:SSUBM407_1221.
- 5(S)-HPETE + 2 GSH → 5-HETE + H2O + Oxidized glutathione in the cytosol. Glutathione: 5-HPETE oxidoreductase (EC 1.11.1.9), encoded by ssb:SSUBM407_1221.

pyruvate fermentation to acetate and lactate I
- NAD + CoA + Pyruvate ⇌ NADH + CO2 + Acetyl-CoA in the cytosol. Pyruvate Dehydrogenase (EC 1.2.1.-, 1.2.1.M10, 1.2.4.1), encoded by ssb:SSUBM407_1708 or ssb:SSUBM407_1710 or ssb:SSUBM407_1709 or ssb:SSUBM407_1707.

N-Glycan biosynthesis
- GDP-mannose + Dolichyl phosphate + H+ ⇌ Dolichyl phosphate D-mannose + GDP in the cytosol. GDPmannose:dolichyl-phosphate O-beta-D-mannosyltransferase (EC 2.4.1.83), encoded by fnu:FN1094 or kbs:EPA93_22615 or mag:amb1082.

cyanate degradation
- H+ + H2CO3 ⇌ H2O + CO2 in the cytosol. Carbonic acid hydro-lyase (EC 4.2.1.1), encoded by ssb:SSUBM407_1890.

trehalose degradation I (low osmolarity)
- H2O + Trehalose 6-phosphate ⇌ beta-D-Glucose + beta-D-Glucose 6-phosphate in the cytosol. R06113 (EC 3.2.1.122, 3.2.1.93), encoded by ssb:SSUBM407_0207.

Styrene degradation
- Acrylamide + H2O → Acrylate + NH3 in the cytosol. Acrylamidase (EC 3.5.1.4), encoded by lagg:B0E33_10030 or vei:Veis_0353 or ssb:SSUBM407_0274.

superpathway of seleno-compound metabolism
- O-Acetyl-L-serine + Selenide ⇌ Selenocysteine + Acetate in the cytosol. O3-Acetyl-L-serine acetate-lyase (adding hydrogen sulfide) (EC 2.5.1.47), encoded by ssb:SSUBM407_0379.

Xylene degradation
- 2-Hydroxy-5-methyl-cis,cis-muconate ⇌ 2-Oxo-5-methyl-cis-muconate in the cytosol. 2-Hydroxy-5-Methyl-Cis,Cis-Muconate 2-Oxo-5-Methyl-Cis-Muconate Isomerase (EC 5.3.2.-), encoded by ssb:SSUBM407_1049.

Nitrogen metabolism
- Ethylnitronate + O2 + H+ + FMNH2 ⇌ Nitrite + H2O + FMN + Acetaldehyde in the cytosol. ethylnitronate:oxygen 2-oxidoreductase (nitrite-forming) (EC 1.13.12.16), encoded by amij:EQM06_11510.
- Carbamate + ATP ⇌ ADP + Carbamoylphosphate in the cytosol. ATP:carbamate phosphotransferase (EC 2.7.2.2), encoded by ssu:SSU05_0792 or ssu:SSU05_0791 or ttk:TST_1061 or ssb:SSUBM407_1239 or haxi:HAALTHF_04080n.

beta-Alanine metabolism
- 3-Hydroxypropanoyl-CoA ⇌ Acrylyl-CoA + H2O in the cytosol. 3-Hydroxypropionyl-CoA hydro-lyase (EC 4.2.1.116, 4.2.1.17), encoded by dex:HWD60_13890.

unsaturated, even numbered fatty acid beta-oxidation
- 3-Hydroxybutanoyl-CoA ⇌ H2O + Crotonyl-CoA in the cytosol. Atech2 (EC 4.2.1.119, 4.2.1.17, 4.2.1.55), encoded by dex:HWD60_13890.

Sphingolipid metabolism
- Digalactosylceramide + H2O ⇌ beta D-Galactose + Cerebroside in the cytosol. Digalactosylceramide galactohydrolase (EC 3.2.1.22), encoded by ssb:SSUBM407_0162 or ssu:SSU05_1560.
- LacCer + H2O ⇌ Glucocerebroside + alpha-D-Galactose in the cytosol. R06099 (EC 3.2.1.23), encoded by pbk:Back11_57910.

Lipoic acid metabolism
- (R)-Lipoic acid + ATP → PPi + Lipoyl-AMP in the cytosol. ATP:lipoate adenylyltransferase (EC 2.7.7.63), encoded by plh:VT85_09320 or ssb:SSUBM407_1705.
- Lipoyl-AMP + Apoprotein ⇌ Protein N6-(lipoyl)lysine + AMP + 2 H+ in the cytosol. rxn07585 (EC 2.7.7.63), encoded by plh:VT85_09320 or ssb:SSUBM407_1705.

Histidine metabolism
- imidazole acetol-phosphate + L-Glutamate ⇌ L-histidinol-phosphate + 2-Oxoglutarate in the cytosol. 5-Amino-2-oxopentanoate:2-oxoglutarate aminotransferase (EC 2.6.1.9), encoded by ssf:SSUA7_0761 or cku:UL82_00420.

superpathway of cytosolic glycolysis (plants), pyruvate dehydrogenase and TCA cycle
- NAD + CoA + 2-Oxoglutarate ⇌ NADH + CO2 + Succinyl-CoA in the cytosol. 2-Oxoglutarate dehydrogenase complex (EC 1.2.1.M9, 1.2.4.2, 1.8.1.4), encoded by ssb:SSUBM407_1707.

Carbon fixation pathways in prokaryotes
- NAD + Succinate ⇌ NADH + H+ + Fumarate in the cytosol. Nadh-Dependent Fumarate Reductase (EC 1.3.1.6), encoded by hth:HTH_1512.

Flavone and flavonol biosynthesis
- Luteolin 7-O-[beta-D-glucuronosyl-(1->2)-beta-D-glucuronide]-4'-O-beta-D- glucuronide + H2O ⇌ Luteolin 7-O-beta-D-diglucuronide + beta-D-Glucuronic acid in the cytosol. beta-D-glucuronoside glucuronosohydrolase (EC 3.2.1.31), encoded by ssb:SSUBM407_0780.

enterobacterial common antigen biosynthesis
- UDP-N-acetylglucosamine + Undecaprenylphosphate ⇌ Undecaprenyl diphospho N-acetyl-glucosamine + UMP in the cytosol. Udp-N-Acetyl-D-Glucosamine:Undecaprenyl-Phosphate N-Acetyl-D-Glucosamine Phosphotransferase (EC 2.7.8.33), encoded by ssb:SSUBM407_1744.

lactose degradation II
- 3-Ketolactose + H2O ⇌ 3-Keto-beta-D-galactose + beta-D-Glucose in the cytosol. 3-Ketolactose Hydrolase (EC 3.2.1.23), encoded by pbk:Back11_57910.

4-aminophenol degradation
- p-Aminophenol + H2O + H+ ⇌ NH3 + Quinol in the cytosol. benzene-1,4-diol synthase (EC 3.5.4.-), no gene assigned.

L-lysine biosynthesis I
- Pyruvate + L-Aspartate4-semialdehyde → Dihydrodipicolinate + 2 H2O + H+ in the cytosol. L-Aspartate-4-Semialdehyde Hydro-Lyase (Adding Pyruvate And Cyclizing) (EC 4.2.1.52), no gene assigned.

L-methionine biosynthesis IV (archaea)
- 2 Reduced-ferredoxins + 3 H+ + H2S + L-Aspartate4-semialdehyde ⇌ 2 Oxidized-ferredoxins + H2O + Homocysteine in the cytosol. rxn41427_c (EC 2.8.1.m), no gene assigned.

toluene degradation IV (aerobic) (via catechol)
- 2-Hydroxymuconic semialdehyde + H2O + NAD ⇌ (2Z,4E)-2-hydroxyhexa-2,4-dienedioate + NADH + 2 H+ in the cytosol. rxn40789_c (EC 1.2.1.85), no gene assigned.

orthanilate degradation
- (2Z,4E)-2-hydroxyhexa-2,4-dienedioate ⇌ (3E)-2-oxohex-3-enedioate in the cytosol. RXN-13120, no gene assigned.

rubber biosynthesis
- Isopentenyldiphosphate + Farnesyldiphosphate → trans,trans,cis-Geranylgeranyl diphosphate + PPi + H+ in the cytosol. Farnesyl Diphosphate:Isopentenyl Diphosphate Farnesyl Cistransferase (EC 2.5.1.-), no gene assigned.

capsaicin biosynthesis
- Isobutyryl-CoA + 9 NADPH + 8 H+ + 2 Malonyl-acyl-carrierprotein- ⇌ (E)-8-methyl-6-nonenoate + 5 H2O + 9 NADP + CoA + 2 ACP in the cytosol. rxn41088_c, no gene assigned.
- 3 H2O + H+ + Isobutyryl-CoA + 2 Malonyl-acyl-carrierprotein- ⇌ 4 O2 + CoA + 2 ACP + (E)-8-methyl-6-nonenoate in the cytosol. RXN-8926, no gene assigned.

iron reduction and absorption
- 2 Fe2+ [extracellular] ⇌ 2 Fe2+ [cytosol]. RXN-9458.ce, no gene assigned.

L-lysine degradation XI (mammalian)
- Allysine + H2O + NAD(P)+ ⇌ 2 H+ + L-2-Aminoadipate + NADH-P-OR-NOP in the cytosol. L-Alpha-Aminoadipate Delta-Semialdehyde:Nad+ Oxidoreductase (EC 1.2.1.31), no gene assigned.

nitrate reduction I (denitrification)
- Nitrite [extracellular] + Nitrate [extracellular] ⇌ Nitrite [cytosol] + Nitrate [cytosol]. nitrate transport in via nitrite antiport, no gene assigned.

Tropane, piperidine and pyridine alkaloid biosynthesis
- H2O + NAD + L-Lysine ⇌ Allysine + NADH + NH3 + H+ in the cytosol. L-Lysine:NAD+ 6-oxidoreductase (deaminating) (EC 1.4.1.18), no gene assigned.

Bisphenol degradation
- H2O + 4-Hydroxyphenylacetate ⇌ Acetate + Quinol in the cytosol. aryl-ester hydrolase (EC 3.1.1.-, 3.1.1.2), no gene assigned.

indole-3-acetate degradation
- O2 + 3 H+ + Anthranilate + NADH-P-OR-NOP ⇌ CO2 + NH3 + Catechol + NAD(P)+ in the cytosol. Anthranilate Hydroxylase (EC 1.14.12.1), no gene assigned.

nitrate reduction V (assimilatory)
- 4 H+ + Nitrite + 3 NADH-P-OR-NOP ⇌ 2 H2O + NH3 + 3 NAD(P)+ in the cytosol. Nitrite reductase (NAD(P)H) (EC 1.7.1.4), no gene assigned.

2-amino-3-carboxymuconate semialdehyde degradation to glutaryl-CoA
- NAD + 2-Oxoadipate ⇌ NADH + H+ + (3E)-2-oxohex-3-enedioate in the cytosol. rxn44063_c, no gene assigned.

poly(ribitol phosphate) wall teichoic acid biosynthesis I (B. subtilis)
- Undecaprenyl diphospho N-acetyl-glucosamine + UDP-N-acetyl-D-mannosamine ⇌ N-Acetyl-beta-D-mannosaminyl-1,4-N-acetyl-D- glucosaminyldiphosphoundecaprenol + UDP in the cytosol. Udp-N-Acetyl-D-Mannosamine:N-Acetyl-Beta-D-Glucosaminyldiphosphoundecaprenol Beta-1,4-N-Acetylmannosaminyltransferase (EC 2.4.1.187), no gene assigned.

assimilatory sulfate reduction II
- 3 H2O + H2S + 6 Oxidized-ferredoxins ⇌ 6 H+ + Sulfite + 6 Reduced-ferredoxins in the cytosol. SULFITE-REDUCTASE-FERREDOXIN-RXN (EC 1.8.7.1), no gene assigned.

hydrogen production I
- NAD + 2 H2 + 2 Oxidized-ferredoxins ⇌ NADH + 3 H+ + 2 Reduced-ferredoxins in the cytosol. bifurcating [FeFe] hydrogenase (EC 1.12.1.4), no gene assigned.

nitrite-dependent anaerobic methane oxidation
- 2 NO ⇌ O2 + N2 in the cytosol. R09996, no gene assigned.

pyoverdine I biosynthesis
- 2 N5-formyl-N5-hydroxy-L-ornithine + L-2,4-Diaminobutyrate + L-Glutamate + L-Lysine + L-Arginine + 2 L-Serine + L-Tyrosine + 2 L-Threonine ⇌ ferribactin + 12 H2O in the cytosol. RXN-11126, no gene assigned.
- 11 ATP + L-Glutamate + L-Lysine + L-Arginine + 2 L-Serine + L-Tyrosine + 2 L-Threonine + L-2,4-Diaminobutyrate + 2 N5-formyl-N5-hydroxy-L-ornithine ⇌ H2O + 11 PPi + 11 AMP + 22 H+ + ferribactin in the cytosol. rxn42091_c, no gene assigned.

nitrogen fixation I (ferredoxin)
- 16 H2O + 16 ATP + N2 + 8 Reduced-ferredoxins ⇌ 16 ADP + 16 Phosphate + 2 NH3 + 6 H+ + H2 + 8 Oxidized-ferredoxins in the cytosol. NITROGENASE-RXN (EC 1.18.6.1), no gene assigned.